Propanoate metabolism in Gardnerella vaginalis
Subsystem of 2702.512 (emmamglass/bacterialvaginosis_interactions), a genome-scale metabolic model of Gardnerella vaginalis. It holds 4 reactions and 4 genes.
The model file names no subsystems; reactions are grouped by the subsystem or pathway that their identifiers have in BiGG, VMH, KEGG or MetaCyc, so a group may be only a fragment of its pathway.
Identifiers like gva:HMPREF0424_0623 are KEGG genes, often of other species, which seem to stand in for this genome's matching genes.

- Propionate + ATP <-> Propionyl phosphate + ADP in the cytosol. ATP:propanoate phosphotransferase (EC 2.7.2.1, 2.7.2.15), encoded by gva:HMPREF0424_0623.
- Phosphate + Propionyl-CoA <-> CoA + Propionyl phosphate in the cytosol. PTAALT-RXN (EC 2.3.1.-, 2.3.1.222, 2.3.1.8), encoded by gva:HMPREF0424_0624.
- 2-Hydroxybutyrate + NAD <-> NADH + H+ + 2-Oxobutyrate in the cytosol. 2-Hydroxybutyrate:NAD+ oxidoreductase (EC 1.1.1.27), encoded by gva:HMPREF0424_0663.
- CoA + 2-Oxobutyrate <-> Formate + Propionyl-CoA in the cytosol. 2-Oxobutanoate formate lyase (EC 2.3.1.-, 2.3.1.54), encoded by gva:HMPREF0424_0886.

Genes: gva:HMPREF0424_0623, gva:HMPREF0424_0886, gva:HMPREF0424_0624, gva:HMPREF0424_0663